O-glycan degradation in Salmonella enterica subsp enterica serovar Newport str CVM 19536
Subsystem of AGORA2 Salmonella enterica subsp enterica serovar Newport str CVM 19536, a genome-scale metabolic model of Salmonella enterica subsp enterica serovar Newport str CVM 19536, version 2.01. It holds 5 reactions and 4 genes.

reaction | equation | compartment | EC | gene rule | PMID
GD1b synthase | CMP-N-acetyl-beta-neuraminate(2-) + ganglioside GM1 <-> CMP + GD1b + proton | cytosol | - | SEEN536_RS37965 or WP_000348076.1 | -
GD2 synthase | N-Acetyl-D-galactosaminyl-1,4-beta-N-acetylneuraminyl-2,3-alpha-D- galactosyl-1,4-beta-D-glucosylceramide + CMP-N-acetyl-beta-neuraminate(2-) <-> CMP + GD2 + proton | cytosol | - | WP_000348076.1 or SEEN536_RS37965 | -
GQ1 synthase | CMP-N-acetyl-beta-neuraminate(2-) + GT1a <-> CMP + GQ1 + proton | cytosol | - | WP_000348076.1 or SEEN536_RS37965 | -
GT1b synthase | CMP-N-acetyl-beta-neuraminate(2-) + N-acetylneuraminosyl-D-galactosyl-N-acetyl-D-galactosaminyl-(N-acetylneuraminosyl)-D-galactosyl-D-glucosylceramide dianion <-> CMP + GT1b + proton | cytosol | - | WP_000348076.1 or SEEN536_RS37965 | -
Sialidase, Cytosol (Neu2) | GT1b + Water -> N-acetylneuraminate + GD1b | cytosol | - | SEEN536_RS24725 or WP_000871555.1 | -

Genes: SEEN536_RS37965, WP_000348076.1, SEEN536_RS24725, WP_000871555.1